One subsystem of Path2Models BMID000000141013, a genome-scale metabolic model of Yersinia pestis bv. Antiqua (strain Antiqua): 31 reactions and 39 genes.
The model assigns no subsystems; reactions are grouped by the KEGG pathway of their KEGG reaction, so a group may be only a fragment of its pathway. Arrows are two-way because the pipeline did not curate directions.

1. protoheme IX farnesyltransferase, EC 2.5.1.-
   H2O + heme b + Farnesyl diphosphate <=> diphosphate(3-) + ferroheme o  (intracellular)
   Genes: YPA_2662 or MetaCyc_GHZU_2723_MONOMER

2. L-glutamate:tRNA(Glu) ligase (AMP-forming), EC 6.1.1.17, 6.1.1.24
   ATP + L-glutamate + tRNA(Glu) <=> diphosphate(3-) + AMP + L-glutamyl-tRNA(Glu)  (intracellular)
   Genes: YPA_2173 or MetaCyc_GHZU_2226_MONOMER or MetaCyc_GHZU_2965_MONOMER

3. L-glutamate-semialdehyde: NADP+ oxidoreductase(L-glutamyl-tRNA(Glu)-forming), EC 1.2.1.70
   H(+) + NADPH + L-glutamyl-tRNA(Glu) <=> (S)-4-amino-5-oxopentanoic acid zwitterion + NADP(+) + tRNA(Glu)  (intracellular)
   Genes: YPA_1400 or MetaCyc_GHZU_1446_MONOMER

4. (S)-4-Amino-5-oxopentanoate 4,5-aminomutase, EC 5.4.3.8
   5-aminolevulinate <=> (S)-4-amino-5-oxopentanoic acid zwitterion  (intracellular)
   Genes: YPA_2889 or MetaCyc_GHZU_2955_MONOMER

5. magnesium-protoporphyrin-IX 13-monomethyl ester,NADPH:oxygen oxidoreductase (hydroxylating), EC 1.14.13.81
   H2O + NADP(+) + 131-hydroxy-magnesium-protoporphyrin IX 13-monomethyl ester <=> H(+) + dioxygen + NADPH + magnesium-protoporphyrin IX 13-monomethyl ester  (intracellular)

6. S-adenosyl-L-methionine:magnesium-protoporphyrin-IX O-methyltransferase, EC 2.1.1.11
   S-adenosyl-L-homocysteine + magnesium-protoporphyrin IX 13-monomethyl ester <=> S-adenosyl-L-methionine + Mg-protoporphyrin  (intracellular)

7. coproporphyrinogen-III:S-adenosyl-L-methionine oxidoreductase(decarboxylating), EC 1.3.99.22
   2 CO(2) + 2 5'-deoxyadenosine + protoporphyrinogen(2-) + 2 L-methionine zwitterion <=> 2 S-adenosyl-L-methionine + coproporphyrinogen III(4-)  (intracellular)
   Genes: YPA_0319 or YPA_3521 or YPA_3995 or YPA_2220 or MetaCyc_GHZU_338_MONOMER or MetaCyc_GHZU_3596_MONOMER or MetaCyc_GHZU_4090_MONOMER

8. S-adenosyl-L-methionine:uroporphyrin-III C-methyltransferase, EC 2.1.1.107
   H(+) + 2 S-adenosyl-L-homocysteine + dihydrosirohydrochlorin <=> 2 S-adenosyl-L-methionine + uroporphyrinogen III(8-)  (intracellular)
   Genes: YPA_0170 or YPA_2776 or YPA_3311

9. Uroporphyrinogen-III carboxy-lyase, EC 4.1.1.37
   4 H(+) + uroporphyrinogen III(8-) <=> 4 CO(2) + coproporphyrinogen III(4-)  (intracellular)
   Genes: YPA_3607 or MetaCyc_GHZU_3693_MONOMER

10. Coproporphyrinogen:oxygen oxidoreductase(decarboxylating), EC 1.3.3.3
   2 H(+) + dioxygen + coproporphyrinogen III(4-) <=> 2 CO(2) + 2 H2O + protoporphyrinogen(2-)  (intracellular)
   Genes: YPA_2220 or YPA_0319 or YPA_3521 or YPA_3995 or MetaCyc_GHZU_338_MONOMER or MetaCyc_GHZU_3596_MONOMER or MetaCyc_GHZU_4090_MONOMER or MetaCyc_GHZU_2274_MONOMER

11. Uroporphyrinogen I carboxy-lyase, EC 4.1.1.37
   4 H(+) + uroporphyrinogen I <=> 4 CO(2) + coproporphyrinogen I  (intracellular)
   Genes: YPA_3607 or MetaCyc_GHZU_3693_MONOMER

12. protoporphyrinogen IX:menaquinone oxidoreductase, EC 1.3.5.3
   Protoporphyrin + 3 Menaquinol <=> protoporphyrinogen(2-) + 3 Menaquinone  (intracellular)
   Genes: YPA_3430

13. protoporphyrinogen-IX:oxygen oxidoreductase, EC 1.3.3.4
   3 hydrogen peroxide + Protoporphyrin <=> protoporphyrinogen(2-) + 3 dioxygen  (intracellular)
   Genes: YPA_3430 or MetaCyc_GHZU_188_MONOMER or MetaCyc_GHZU_3505_MONOMER

14. Fe(II):oxygen oxidoreductase, EC 1.16.3.1
   4 H(+) + 4 Fe(2+) + dioxygen <=> 4 Fe(3+) + 2 H2O  (intracellular)
   Genes: YPA_1158

15. magnesium-protoporphyrin-IX 13-monomethyl ester,NADPH:oxygen oxidoreductase (hydroxylating), EC 1.14.13.81
   2 H2O + NADP(+) + 131-oxo-magnesium-protoporphyrin IX 13-monomethyl ester <=> H(+) + dioxygen + NADPH + 131-hydroxy-magnesium-protoporphyrin IX 13-monomethyl ester  (intracellular)

16. magnesium-protoporphyrin-IX 13-monomethyl ester,NADPH:oxygen oxidoreductase (hydroxylating), EC 1.14.13.81
   2 H2O + NADP(+) + divinyl protochlorophyllide a <=> H(+) + dioxygen + NADPH + 131-oxo-magnesium-protoporphyrin IX 13-monomethyl ester  (intracellular)

17. Hydroxymethylbilane hydro-lyase(cyclizing), EC 4.2.1.75
   H2O + uroporphyrinogen III(8-) <=> preuroporphyrinogen(8-)  (intracellular)
   Genes: YPA_0171

18. porphobilinogen:(4-[2-carboxyethyl]-3-[carboxymethyl]pyrrol-2-yl)methyltransferase (hydrolysing), EC 2.5.1.61, 4.2.1.24, 4.3.1.8
   H2O + 4 porphobilinogen(1-) <=> 4 NH4(+) + preuroporphyrinogen(8-)  (intracellular)
   Genes: YPA_0172

19. Magnesium-protoporphyrin IX chelatase, EC 6.6.1.1
   H2O + ATP + Mg(2+) + Protoporphyrin <=> 3 H(+) + ADP + phosphate + Mg-protoporphyrin  (intracellular)
   Genes: MetaCyc_GHZU_135_MONOMER

20. Chlorophyllide-a:NADP+ 7,8-oxidoreductase, EC 1.3.1.33
   H(+) + NADPH + monovinyl protochlorophyllide a <=> NADP(+) + chlorophyllide a  (intracellular)

21. ATP-dependent ferredoxin:protochlorophyllide-a 7,8-oxidoreductase, EC 1.3.7.7
   reduced ferredoxin + 2 ATP + chlorophyllide a <=> oxidized ferredoxin + 2 ADP + 2 phosphate + monovinyl protochlorophyllide a  (intracellular)

22. chlorophyllide-a:NADP+ oxidoreductase, EC 1.3.1.33, 1.3.1.75
   H(+) + NADPH + divinyl protochlorophyllide a <=> NADP(+) + monovinyl protochlorophyllide a  (intracellular)

23. protoheme ferro-lyase (protoporphyrin-forming), EC 4.99.1.1
   2 H(+) + heme b <=> Fe(2+) + Protoporphyrin  (intracellular)
   Genes: YPA_2610 or MetaCyc_GHZU_2670_MONOMER

24. S-Adenosyl-L-methionine:uroporphyrin-III C-methyltransferase, EC 4.99.1.4
   H(+) + 2 H(+) + siroheme <=> Fe(2+) + sirohydrochlorin  (intracellular)
   Genes: YPA_2776 or YPA_3311 or MetaCyc_GHZU_2842_MONOMER or MetaCyc_GHZU_2930_MONOMER

25. S-Adenosyl-L-methionine:uroporphyrin-III C-methyltransferase, EC 1.3.1.76, 2.1.1.107
   H(+) + NADH(2-) + sirohydrochlorin <=> NAD(+) + dihydrosirohydrochlorin  (intracellular)
   Genes: YPA_2776 or YPA_3311

26. NADH:cob(III)alamine oxidoreductase, EC 1.16.1.3
   H(+) + 2 H2O + NAD(+) + 2 cob(II)alamin <=> 2 H(+) + NADH(2-) + 2 hydroxocobalamin  (intracellular)
   Genes: YPA_3438

27. 5-aminolevulinate hydro-lyase (adding 5-aminolevulinate and cyclizing; porphobilinogen-forming), EC 4.2.1.24
   H(+) + 2 H2O + porphobilinogen(1-) <=> 2 5-aminolevulinate  (intracellular)
   Genes: YPA_3441 or MetaCyc_GHZU_3516_MONOMER

28. hydrogenobyrinic-acid-a,c-diamide:cobalt cobalt-ligase (ADP-forming), EC 6.6.1.2
   H2O + ATP + Co(2+) + hydrogenobyrinate a,c-diamide <=> 3 H(+) + ADP + phosphate + cob(II)yrinic acid a,c diamide(4-)  (intracellular)
   Genes: YPA_MT0060

29. ATP:cob(I)yrinic acid-a,c-diamide Cobeta-adenosyltransferase, EC 2.5.1.17
   H(+) + ATP + Cob(I)yrinate a,c diamide <=> adenosylcob(III)yrinate a,c-diamide + triphosphate(4-)  (intracellular)
   Genes: YPA_1572

30. ATP:cobinamide Cobeta-adenosyltransferase, EC 2.5.1.17
   H(+) + cob(I)inamide + ATP <=> triphosphate(4-) + adenosylcobinamide  (intracellular)
   Genes: YPA_1572 or MetaCyc_GHZU_1620_MONOMER

31. ATP:cob(I)alamin Co-beta-adenosyltransferase, EC 2.5.1.17
   H(+) + ATP + cob(I)alamin <=> triphosphate(4-) + adenosylcobalamin  (intracellular)
   Genes: MetaCyc_GHZU_1620_MONOMER

Subsystem: Porphyrin and chlorophyll metabolism